One subsystem of bin_023 (David-Lee86/min-com-choc), a genome-scale metabolic model of an organism or community that the file does not name: 5 reactions and 4 genes.

reaction | equation | compartment | EC | gene rule | PMID
Adenosine 5'-monophosphate phosphohydrolase | AMP + H2O → adenosine + phosphate | cytosol | - | bin_023_contig57_61202_61495_- | -
Adenosine aminohydrolase | adenosine + H2O + H+ → inosine + ammonium | cytosol | - | (bin_023_contig15_19598_20182_+) or (bin_023_contig35_30518_31627_+) | -
inosine:orthophosphate ribosyltransferase | inosine + phosphate ⇌ hypoxanthine + α-D-ribose-1-phosphate | cytosol | - | bin_023_contig83_28025_28309_- | -
Xanthine:NAD+ oxidoreductase | hypoxanthine + NAD+ + H2O → xanthine + NADH + H+ | cytosol | - | - | -
xanthine:NAD+ oxidoreductase | xanthine + NAD+ + H2O ⇌ urate + NADH + H+ | cytosol | - | - | -

Subsystem: adenosine nucleotides degradation II